One subsystem of 1101_or_mb1_mdr_rdr_dp_mb2_lib_bz_fix (JorgeAEP/JorgeEspejel_MasterThesis), a genome-scale metabolic model of an organism or community that the file does not name: 100 reactions and 103 genes.
The model file names no subsystems; reactions are grouped by the subsystem or pathway that their identifiers have in BiGG, VMH, KEGG or MetaCyc, so a group may be only a fragment of its pathway.

reaction | equation | compartment | EC | gene rule | PMID
3'-nucleotidase (UMP) (periplasm) | 3 UMP + H2O -> Phosphate + Uridine | periplasm | 3.1.3.6 | HAOEBK_01451 | -
3'-nucleotidase (CMP) (periplasm) | 3 CMP + H2O -> Cytidine + Phosphate | periplasm | 3.1.3.6 | HAOEBK_01451 | -
3'-nucleotidase (AMP) (periplasm) | 3 AMP + H2O -> Adenosine + Phosphate | periplasm | 3.1.3.6 | HAOEBK_01451 | -
3'-nucleotidase (GMP) (periplasm) | Guanosine 3 phosphate + H2O -> Guanosine + Phosphate | periplasm | 3.1.3.6 | HAOEBK_01451 | -
Adenosine deaminase | Adenosine + H2O + H+ -> Inosine + Ammonium | cytosol | 3.5.4.4 | HAOEBK_01885 or HAOEBK_02025 or HAOEBK_02784 | -
Inosine hydrolase | H2O + Inosine -> Hypoxanthine + D-Ribose | cytosol | 3.2.2.1, 3.2.2.2, 3.2.2.8 | HAOEBK_02278 or HAOEBK_05233 | -
Hypoxanthine dehydrogenase | H2O + Hypoxanthine + Nicotinamide adenine dinucleotide -> H+ + Nicotinamide adenine dinucleotide - reduced + Xanthine | cytosol | 1.17.1.4 | HAOEBK_02968 or HAOEBK_02969 or HAOEBK_03683 or HAOEBK_03684 or HAOEBK_03937 or (HAOEBK_01937 and HAOEBK_01938) | -
Purine-nucleoside phosphorylase (Xanthosine) | Phosphate + Xanthosine <-> Alpha-D-Ribose 1-phosphate + Xanthine | cytosol | 2.4.2.-, 2.4.2.1 | HAOEBK_02030 | -
Purine-nucleoside phosphorylase (Adenosine) | Adenosine + Phosphate <-> Adenine + Alpha-D-Ribose 1-phosphate | cytosol | 2.4.2.1 | HAOEBK_02030 or HAOEBK_02841 | -
Adenine deaminase | Adenine + H2O + H+ -> Hypoxanthine + Ammonium | cytosol | 3.5.4.2 | HAOEBK_00891 or HAOEBK_02025 or HAOEBK_04797 or HAOEBK_06094 | -
Hypoxanthine phosphoribosyltransferase (Hypoxanthine) | Hypoxanthine + 5-Phospho-alpha-D-ribose 1-diphosphate -> IMP + Diphosphate | cytosol | 2.4.2.8 | HAOEBK_04111 or HAOEBK_05525 | -
Purine-nucleoside phosphorylase (Inosine) | Inosine + Phosphate <-> Hypoxanthine + Alpha-D-Ribose 1-phosphate | cytosol | 2.4.2.1, 2.4.2.15 | HAOEBK_02030 | -
Purine-nucleoside phosphorylase (Guanosine) | Guanosine + Phosphate <-> Guanine + Alpha-D-Ribose 1-phosphate | cytosol | 2.4.2.1, 2.4.2.15 | HAOEBK_02030 | -
Guanine deaminase | Guanine + H2O + H+ -> Ammonium + Xanthine | cytosol | 3.5.4.3 | HAOEBK_01119 or HAOEBK_01944 or HAOEBK_04833 | -
Xanthine dehydrogenase | H2O + Nicotinamide adenine dinucleotide + Xanthine -> H+ + Nicotinamide adenine dinucleotide - reduced + Urate | cytosol | 1.17.1.4 | HAOEBK_02968 or HAOEBK_03683 or HAOEBK_03684 or HAOEBK_03937 or (HAOEBK_01937 and HAOEBK_01938) | -
Xanthine phosphoribosyltransferase | 5-Phospho-alpha-D-ribose 1-diphosphate + Xanthine -> Diphosphate + Xanthosine 5'-phosphate | cytosol | 2.4.2.22, 2.4.2.8 | HAOEBK_03882 or HAOEBK_04111 | -
Guanine phosphoribosyltransferase | Guanine + 5-Phospho-alpha-D-ribose 1-diphosphate -> GMP + Diphosphate | cytosol | 2.4.2.22, 2.4.2.7, 2.4.2.8 | HAOEBK_04111 or HAOEBK_05525 | -
Guanylate kinase (GMP:ATP) | ATP + GMP <-> ADP + GDP | cytosol | 2.7.4.8 | HAOEBK_03314 | -
Purine-nucleoside phosphorylase (Deoxyguanosine) | Deoxyguanosine + Phosphate <-> 2-Deoxy-D-ribose 1-phosphate + Guanine | cytosol | 2.4.2.1, 2.4.2.4 | HAOEBK_02030 | -
Deoxyuridine phosphorylase | Deoxyuridine + Phosphate <-> 2-Deoxy-D-ribose 1-phosphate + Uracil | cytosol | 2.4.2.1, 2.4.2.2, 2.4.2.3, 2.4.2.4 | HAOEBK_02028 | -
Purine-nucleoside phosphorylase (Deoxyadenosine) | Deoxyadenosine + Phosphate <-> 2-Deoxy-D-ribose 1-phosphate + Adenine | cytosol | 2.4.2.1 | HAOEBK_02030 | -
Thymidine phosphorylase | Phosphate + Thymidine <-> 2-Deoxy-D-ribose 1-phosphate + Thymine | cytosol | 2.4.2.2, 2.4.2.4 | HAOEBK_02028 | -
Adenine phosphoribosyltransferase | Adenine + 5-Phospho-alpha-D-ribose 1-diphosphate -> AMP + Diphosphate | cytosol | 2.4.2.7, 2.4.2.8 | HAOEBK_04731 | -
Uracil phosphoribosyltransferase | 5-Phospho-alpha-D-ribose 1-diphosphate + Uracil -> Diphosphate + UMP | cytosol | 2.4.2.9 | HAOEBK_02026 | -
UMP kinase | ATP + UMP <-> ADP + UDP | cytosol | 2.7.4.14, 2.7.4.22, 2.7.4.4 | HAOEBK_02494 or HAOEBK_03835 | -
Adenylate kinase | AMP + ATP <-> 2 ADP | cytosol | 2.7.4.3 | HAOEBK_03601 | -
Adentylate kinase (GTP) | AMP + GTP <-> ADP + GDP | cytosol | 2.7.4.10, 2.7.4.4 | HAOEBK_03601 | -
Adenylate cyclase | ATP -> CAMP + Diphosphate | cytosol | 4.6.1.1 | HAOEBK_01863 or HAOEBK_02748 or HAOEBK_03463 or HAOEBK_04594 | -
3',5'-cyclic-nucleotide phosphodiesterase | CAMP + H2O -> AMP + H+ | cytosol | 3.1.4.17, 3.1.4.53 | HAOEBK_00345 or HAOEBK_02309 or HAOEBK_04389 | -
Adenosine kinase | Adenosine + ATP -> ADP + AMP + H+ | cytosol | 2.7.1.20, 2.7.1.74 | HAOEBK_01991 or HAOEBK_03601 | -
ADPribose diphosphatase | ADPribose + H2O -> AMP + 2 H+ + Alpha-D-Ribose 5-phosphate | cytosol | 3.6.1.13 | HAOEBK_03687 | -
AMP nucleosidase | AMP + H2O -> Adenine + Alpha-D-Ribose 5-phosphate | cytosol | 3.2.2.4 | HAOEBK_03194 | -
Ap4A synthetase | 2 ATP + H+ -> P1,P4-Bis(5'-adenosyl) tetraphosphate + Diphosphate | cytosol | 2.7.7 | HAOEBK_05226 or HAOEBK_05270 | -
Ap4A hydrolase | P1,P4-Bis(5'-adenosyl) tetraphosphate + H2O -> 2 ADP + 2 H+ | cytosol | 3.6.1.41 | HAOEBK_02858 or HAOEBK_05576 | -
ATP amine hydrolysis (spontaneous) | ATP + H2O + H+ -> ITP + Ammonium | cytosol | 3.5.4.17, 3.5.4.18 | none (spontaneous) | -
Adentylate kinase (ITP) | AMP + ITP <-> ADP + IDP | cytosol | - | HAOEBK_03601 | -
Nucleoside triphosphate pyrophosphorylase (itp) | H2O + ITP -> H+ + IMP + Diphosphate | cytosol | 3.6.1.-, 3.6.1.8, 3.6.1.9 | HAOEBK_02236 | -
Cytosine deaminase | Cytosine + H2O + H+ -> Ammonium + Uracil | cytosol | 3.5.4.1 | HAOEBK_01462 or HAOEBK_02699 or HAOEBK_02784 or HAOEBK_03943 | -
Cytidine deaminase | Cytidine + H2O + H+ -> Ammonium + Uridine | cytosol | 3.5.4.5 | HAOEBK_02031 | -
Cytidylate kinase (CMP) | ATP + CMP <-> ADP + CDP | cytosol | 2.7.4.14, 2.7.4.25 | HAOEBK_02494 | -
CDP phosphohydrolase | CDP + H2O -> CMP + H+ + Phosphate | cytosol | 3.6.1.5, 3.6.1.6 | HAOEBK_05826 | -
Nucleoside-diphosphate kinase (ATP:CDP) | ATP + CDP <-> ADP + CTP | cytosol | 2.7.4.6 | HAOEBK_03340 or HAOEBK_03601 | -
Nucleoside-triphosphatase (CTP) | CTP + H2O -> CDP + H+ + Phosphate | cytosol | 3.6.1.15, 3.6.1.5 | HAOEBK_02238 | -
Ribonucleoside-diphosphate reductase (CDP) | CDP + Reduced thioredoxin -> DCDP + H2O + Oxidized thioredoxin | cytosol | 1.17.4.1 | HAOEBK_04113 or HAOEBK_05693 or HAOEBK_05900 or HAOEBK_06083 or HAOEBK_06085 or (HAOEBK_06083 and HAOEBK_06084) | -
Cytidylate kinase (dCMP) | ATP + DCMP <-> ADP + DCDP | cytosol | 2.7.4.13, 2.7.4.14, 2.7.4.25 | HAOEBK_02494 | -
Nucleoside-diphosphate kinase (ATP:dCDP) | ATP + DCDP <-> ADP + DCTP | cytosol | 2.7.4.6 | HAOEBK_03340 or HAOEBK_03601 | -
DCTP deaminase | DCTP + H2O + H+ -> DUTP + Ammonium | cytosol | 3.5.4.13 | HAOEBK_02346 or HAOEBK_03618 | -
DUTP diphosphatase | DUTP + H2O -> DUMP + H+ + Diphosphate | cytosol | 3.6.1.-, 3.6.1.23, 3.6.1.9 | HAOEBK_02216 | -
Thymidylate synthase | DUMP + 5,10-Methylenetetrahydrofolate -> 7,8-Dihydrofolate + DTMP | cytosol | 2.1.1.45 | HAOEBK_04388 | -
DTMP kinase | ATP + DTMP <-> ADP + DTDP | cytosol | 2.7.4.12, 2.7.4.13, 2.7.4.9 | HAOEBK_03794 | -
Nucleoside-diphosphate kinase (ATP:dTDP) | ATP + DTDP <-> ADP + DTTP | cytosol | 2.7.4.6 | HAOEBK_03340 or HAOEBK_03601 | -
Nucleoside triphosphate pyrophosphorylase (dttp) | DTTP + H2O -> DTMP + H+ + Diphosphate | cytosol | 3.6.1.19, 3.6.1.9 | HAOEBK_02419 or HAOEBK_03961 or HAOEBK_05868 | -
RE2954 | DTDP + H+ + Phosphoenolpyruvate -> DTTP + Pyruvate | cytosol | - | - | -
Uridylate kinase (dUMP) | ATP + DUMP <-> ADP + DUDP | cytosol | 2.7.4.13, 2.7.4.4, 2.7.4.9 | HAOEBK_03835 | -
Nucleoside-diphosphate kinase (ATP:dUDP) | ATP + DUDP <-> ADP + DUTP | cytosol | 2.7.4.6 | HAOEBK_03340 or HAOEBK_03601 | -
Nucleoside triphosphate pyrophosphorylase (dctp) | DCTP + H2O -> DCMP + H+ + Diphosphate | cytosol | 3.6.1.12, 3.6.1.65, 3.6.1.9 | HAOEBK_03268 or HAOEBK_03961 or HAOEBK_04760 or HAOEBK_05563 | -
5'-nucleotidase (dCMP) | DCMP + H2O -> Deoxycytidine + Phosphate | cytosol | 3.1.3.5, 3.1.3.89 | - | -
Deoxycytidine deaminase | Deoxycytidine + H2O + H+ -> Deoxyuridine + Ammonium | cytosol | 3.5.4.5 | HAOEBK_02031 or HAOEBK_03618 | -
Deoxyuridine kinase (ATP:Deoxyuridine) | ATP + Deoxyuridine -> ADP + DUMP + H+ | cytosol | 2.7.1.145, 2.7.1.21 | HAOEBK_04786 | -
Ribonucleoside-diphosphate reductase (CDP) (glutaredoxin) | CDP + Glutaredoxin (reduced) -> DCDP + Glutaredoxin (oxidized) + H2O | cytosol | - | HAOEBK_06083 or (HAOEBK_01576 and HAOEBK_06083) or (HAOEBK_03657 and HAOEBK_06083) or (HAOEBK_06083 and HAOEBK_06084) or (HAOEBK_01576 and HAOEBK_06083 and HAOEBK_06084) or (HAOEBK_03657 and HAOEBK_06083 and HAOEBK_06084) | -
Nucleoside triphosphate pyrophosphorylase (ctp) | CTP + H2O -> CMP + H+ + Diphosphate | cytosol | 3.6.1.65, 3.6.1.8, 3.6.1.9 | HAOEBK_03268 or HAOEBK_03961 or HAOEBK_04760 or HAOEBK_05563 | -
Ribonucleoside triphosphate reductase  CTP | CTP + Reduced thioredoxin -> DCTP + H2O + Oxidized thioredoxin | cytosol | 1.17.4.2 | HAOEBK_06085 | -
Deoxyadenosine deaminase | Deoxyadenosine + H2O + H+ -> Deoxyinosine + Ammonium | cytosol | 3.5.4.4 | HAOEBK_02025 | -
Diguanylate cyclase | 2 GTP -> 2 Diphosphate + Cyclic diguanosine monophosphate | cytosol | - | HAOEBK_00597 or HAOEBK_00598 or HAOEBK_00918 or HAOEBK_01361 or HAOEBK_01819 or HAOEBK_01877 or HAOEBK_02775 or HAOEBK_03026 or HAOEBK_03503 or HAOEBK_03695 or HAOEBK_03757 or HAOEBK_04147 or HAOEBK_04165 or HAOEBK_04227 or HAOEBK_05905 or HAOEBK_06004 | -
GTP amine hydrolysis (spontaneous) | GTP + H2O + H+ -> Ammonium + XTP | cytosol | - | none (spontaneous) | -
Nucleoside triphosphate pyrophosphorylase (xtp) | H2O + XTP -> H+ + Diphosphate + Xanthosine 5'-phosphate | cytosol | 3.6.1.-, 3.6.1.66 | HAOEBK_02236 | -
Guanylate cyclase | GTP -> 3',5'-Cyclic GMP + Diphosphate | cytosol | 4.6.1.1, 4.6.1.2 | HAOEBK_00019 or HAOEBK_01863 or HAOEBK_02748 or HAOEBK_03463 or HAOEBK_04099 or HAOEBK_04147 or HAOEBK_06004 | -
3',5'-cyclic-nucleotide phosphodiesterase | 3',5'-Cyclic GMP + H2O -> GMP + H+ | cytosol | 3.1.4.17, 3.1.4.35 | HAOEBK_00345 or HAOEBK_01533 or HAOEBK_02309 or HAOEBK_04389 | -
Linear diguanylate phosphodiesterase | 5-Phosphoguanylyl(3->5)guanosine + H2O -> 2 GMP + H+ | cytosol | - | - | -
Nucleoside diphosphatase  GDP | GDP + H2O -> GMP + H+ + Phosphate | cytosol | 3.6.1.42, 3.6.1.5, 3.6.1.6 | HAOEBK_05826 | -
Nucleoside diphosphatase  UDP | H2O + UDP -> H+ + Phosphate + UMP | cytosol | 3.1.3.2, 3.6.1.5, 3.6.1.6, 3.6.1.9 | HAOEBK_05826 | -
Nucleoside-diphosphate kinase (ATP:GDP) | ATP + GDP <-> ADP + GTP | cytosol | 2.7.4.6 | HAOEBK_03340 or HAOEBK_03601 | -
Nucleoside-diphosphate kinase (ATP:UDP) | ATP + UDP <-> ADP + UTP | cytosol | 2.7.4.6 | HAOEBK_03340 or HAOEBK_03601 | -
Nucleoside triphosphate pyrophosphorylase (utp) | H2O + UTP -> H+ + Diphosphate + UMP | cytosol | 3.6.1.8, 3.6.1.9 | HAOEBK_02419 or HAOEBK_03961 or HAOEBK_05868 | -
Ribonucleoside triphosphate reductase  UTP | Reduced thioredoxin + UTP -> DUTP + H2O + Oxidized thioredoxin | cytosol | 1.17.4.2 | HAOEBK_06085 | -
Nicotinate-nucleotide adenylyltransferase | ATP + H+ + Nicotinate D-ribonucleotide <-> Deamino-NAD+ + Diphosphate | cytosol | 2.7.7.1, 2.7.7.18 | HAOEBK_04760 or HAOEBK_05821 | -
5'-nucleotidase (UMP) | H2O + UMP -> Phosphate + Uridine | periplasm | 3.1.3.5 | HAOEBK_01451 | -
Nucleoside-triphosphatase (GTP) | GTP + H2O -> GDP + H+ + Phosphate | cytosol | 3.6.1.15, 3.6.1.5, 3.6.5.1, 3.6.5.2, 3.6.5.3, 3.6.5.4, 3.6.5.5, 3.6.5.6 | HAOEBK_02469 or HAOEBK_03577 or HAOEBK_03936 or HAOEBK_03962 or HAOEBK_05171 or (HAOEBK_02100 and HAOEBK_02217 and HAOEBK_02236 and HAOEBK_03578) | -
Nucleoside triphosphate pyrophosphorylase (gtp) | GTP + H2O -> GMP + H+ + Diphosphate | cytosol | 3.6.1.-, 3.6.1.8, 3.6.1.9 | HAOEBK_02972 or HAOEBK_03961 or HAOEBK_05563 | -
Nucleoside triphosphate pyrophosphorylase (atp) | ATP + H2O -> AMP + H+ + Diphosphate | cytosol | 3.6.1.8, 3.6.1.9 | HAOEBK_03961 | -
Ribonucleoside-diphosphate reductase (ADP) | ADP + Reduced thioredoxin -> DADP + H2O + Oxidized thioredoxin | cytosol | 1.17.4.1 | HAOEBK_04113 or HAOEBK_05693 or HAOEBK_05900 or HAOEBK_06083 or HAOEBK_06085 or (HAOEBK_06083 and HAOEBK_06084) | -
Deoxyadenylate kinase | ATP + DAMP <-> ADP + DADP | cytosol | 2.7.4.11, 2.7.4.13, 2.7.4.3 | HAOEBK_03601 | -
Nucleoside-diphosphate kinase (ATP:dADP) | ATP + DADP <-> ADP + DATP | cytosol | 2.7.4.6 | HAOEBK_03340 or HAOEBK_03601 | -
DATP amine hydrolysis (spontaneous) | DATP + H2O + H+ -> DITP(4-) + Ammonium | cytosol | - | none (spontaneous) | -
Nucleoside triphosphate pyrophosphorylase (ditp) | DITP(4-) + H2O -> DIMP C10H12N4O7P + H+ + Diphosphate | cytosol | 3.6.1.-, 3.6.1.66 | HAOEBK_02236 | -
5'-nucleotidase (dIMP) | DIMP C10H12N4O7P + H2O -> Deoxyinosine + Phosphate | cytosol | - | - | -
Nucleoside triphosphate pyrophosphorylase (datp) | DATP + H2O -> DAMP + H+ + Diphosphate | cytosol | 3.6.1.19, 3.6.1.9 | HAOEBK_03961 | -
Ribonucleoside-diphosphate reductase (ADP) (glutaredoxin) | ADP + Glutaredoxin (reduced) -> DADP + Glutaredoxin (oxidized) + H2O | cytosol | - | HAOEBK_06083 or (HAOEBK_01576 and HAOEBK_06083) or (HAOEBK_03657 and HAOEBK_06083) or (HAOEBK_06083 and HAOEBK_06084) or (HAOEBK_01576 and HAOEBK_06083 and HAOEBK_06084) or (HAOEBK_03657 and HAOEBK_06083 and HAOEBK_06084) | -
Ribonucleoside-diphosphate reductase (GDP) | GDP + Reduced thioredoxin -> DGDP + H2O + Oxidized thioredoxin | cytosol | 1.17.4.1 | HAOEBK_04113 or HAOEBK_05693 or HAOEBK_05900 or HAOEBK_06083 or HAOEBK_06085 or (HAOEBK_06083 and HAOEBK_06084) | -
Deoxyguanylate kinase (dGMP:ATP) | ATP + DGMP <-> ADP + DGDP | cytosol | 2.7.4.12, 2.7.4.13, 2.7.4.8 | HAOEBK_03314 | -
Nucleoside-diphosphate kinase (ATP:dGDP) | ATP + DGDP <-> ADP + DGTP | cytosol | 2.7.4.6 | HAOEBK_03340 or HAOEBK_03601 | -
Nucleoside triphosphate pyrophosphorylase (dgtp) | DGTP + H2O -> DGMP + H+ + Diphosphate | cytosol | 3.6.1.-, 3.6.1.19, 3.6.1.9 | HAOEBK_02972 or HAOEBK_03961 or HAOEBK_05563 | -
Nucleoside triphosphate tripolyhydrolase | DGTP + H2O -> Deoxyguanosine + Inorganic triphosphate | cytosol | 3.1.5.1 | HAOEBK_04034 | -
Ribonucleoside-diphosphate reductase (GDP) (glutaredoxin) | GDP + Glutaredoxin (reduced) -> DGDP + Glutaredoxin (oxidized) + H2O | cytosol | - | HAOEBK_06083 or (HAOEBK_01576 and HAOEBK_06083) or (HAOEBK_03657 and HAOEBK_06083) or (HAOEBK_06083 and HAOEBK_06084) or (HAOEBK_01576 and HAOEBK_06083 and HAOEBK_06084) or (HAOEBK_03657 and HAOEBK_06083 and HAOEBK_06084) | -
Ribonucleoside-diphosphate reductase (UDP) | Reduced thioredoxin + UDP -> DUDP + H2O + Oxidized thioredoxin | cytosol | 1.17.4.1 | HAOEBK_04113 or HAOEBK_05693 or HAOEBK_05900 or HAOEBK_06083 or HAOEBK_06085 or (HAOEBK_06083 and HAOEBK_06084) | -
Ribonucleoside-diphosphate reductase (UDP) (glutaredoxin) | Glutaredoxin (reduced) + UDP -> DUDP + Glutaredoxin (oxidized) + H2O | cytosol | - | HAOEBK_06083 or (HAOEBK_01576 and HAOEBK_06083) or (HAOEBK_03657 and HAOEBK_06083) or (HAOEBK_06083 and HAOEBK_06084) or (HAOEBK_01576 and HAOEBK_06083 and HAOEBK_06084) or (HAOEBK_03657 and HAOEBK_06083 and HAOEBK_06084) | -
Ribonucleoside triphosphate reductase  ATP | ATP + Reduced thioredoxin -> DATP + H2O + Oxidized thioredoxin | cytosol | 1.17.4.2 | HAOEBK_06085 | -
Ribonucleoside triphosphate reductase  GTP | GTP + Reduced thioredoxin -> DGTP + H2O + Oxidized thioredoxin | cytosol | 1.17.4.2 | HAOEBK_06085 | -
Thymidine kinase (ATP:thymidine) | ATP + Thymidine -> ADP + DTMP + H+ | cytosol | 2.7.1.145, 2.7.1.21 | HAOEBK_04786 | -
Xanthosine hydrolase | H2O + Xanthosine -> D-Ribose + Xanthine | cytosol | 3.2.2.1 | HAOEBK_02278 or HAOEBK_05233 | -

Subsystem: Nucleotide Salvage Pathway